Folate biosynthesis - Picosynechococcus sp. PCC 7003
KEGG pathway syl00790
Organism: Picosynechococcus sp. PCC 7003 (Prokaryotes > Bacteria > Cyanobacteriota > Picosynechococcus)
Projected from a reference pathway through KEGG orthologs, so not all of it need apply to this organism.
Class: Metabolism > Metabolism of cofactors and vitamins

## PreQ1 biosynthesis, GTP => 7-Aminomethyl-7-deazaguanine (module M00988, complete in this genome)
1) GTP => Formamidopyrimidine nucleoside triphosphate. GTP + H2O <=> Formamidopyrimidine nucleoside triphosphate (R00428, EC 3.5.4.16). Catalysed by GTP cyclohydrolase IA: AWQ21_01450, AWQ21_12315.
2) Formamidopyrimidine nucleoside triphosphate => 2,5-Diaminopyrimidine nucleoside triphosphate. Formamidopyrimidine nucleoside triphosphate + H2O <=> 2,5-Diaminopyrimidine nucleoside triphosphate + Formate (R05046, EC 3.5.4.16). Catalysed by GTP cyclohydrolase IA: AWQ21_01450, AWQ21_12315.
3) 2,5-Diaminopyrimidine nucleoside triphosphate <=> 2,5-Diamino-6-(5'-triphosphoryl-3',4'-trihydroxy-2'-oxopentyl)-amino-4-oxopyrimidine (R05048, EC 3.5.4.16). Catalysed by GTP cyclohydrolase IA: AWQ21_01450, AWQ21_12315.
4) 2,5-Diamino-6-(5'-triphosphoryl-3',4'-trihydroxy-2'-oxopentyl)-amino-4-oxopyrimidine => 7,8-Dihydroneopterin 3'-triphosphate. 7,8-Dihydroneopterin 3'-triphosphate + H2O <=> 2,5-Diamino-6-(5'-triphosphoryl-3',4'-trihydroxy-2'-oxopentyl)-amino-4-oxopyrimidine (R04639, EC 3.5.4.16). Catalysed by GTP cyclohydrolase IA: AWQ21_01450, AWQ21_12315.
5) 7,8-Dihydroneopterin 3'-triphosphate => 6-Carboxy-5,6,7,8-tetrahydropterin. 7,8-Dihydroneopterin 3'-triphosphate + H2O <=> 6-Carboxy-5,6,7,8-tetrahydropterin + Acetaldehyde + Triphosphate (R09959, EC 4.1.2.50). Catalysed by 6-pyruvoyltetrahydropterin/6-carboxytetrahydropterin synthase: AWQ21_02405.
6) 6-Carboxy-5,6,7,8-tetrahydropterin => 7-Carboxy-7-carbaguanine. 6-Carboxy-5,6,7,8-tetrahydropterin <=> 7-Carboxy-7-carbaguanine + Ammonia (R10002, EC 4.3.99.3). Catalysed by 7-carboxy-7-deazaguanine synthase: AWQ21_01405.
7) 7-Carboxy-7-carbaguanine => 7-Cyano-7-carbaguanine. 2 ATP + Ammonia + 7-Carboxy-7-carbaguanine <=> 2 AMP + 2 Diphosphate + 7-Cyano-7-carbaguanine (R09978, EC 6.3.4.20). Catalysed by 7-cyano-7-deazaguanine synthase: AWQ21_01410.
8) 7-Cyano-7-carbaguanine => 7-Aminomethyl-7-carbaguanine. 7-Aminomethyl-7-carbaguanine + 2 NADP+ <=> 7-Cyano-7-carbaguanine + 2 NADPH + 2 H+ (R07605, EC 1.7.1.13). Catalysed by 7-cyano-7-deazaguanine reductase: AWQ21_08440.

## Molybdenum cofactor biosynthesis, GTP => molybdenum cofactor (module M00880, complete in this genome)
1) GTP => (8S)-3',8-Cyclo-7,8-dihydroguanosine 5'-triphosphate. GTP + S-Adenosyl-L-methionine + Reduced acceptor <=> (8S)-3',8-Cyclo-7,8-dihydroguanosine 5'-triphosphate + 5'-Deoxyadenosine + L-Methionine + Acceptor (R09394, EC 4.1.99.22). Catalysed by GTP 3',8-cyclase: AWQ21_06905.
2) (8S)-3',8-Cyclo-7,8-dihydroguanosine 5'-triphosphate => Precursor Z. (8S)-3',8-Cyclo-7,8-dihydroguanosine 5'-triphosphate + H2O <=> Precursor Z + Diphosphate (R11372, EC 4.6.1.17). Catalysed by cyclic pyranopterin monophosphate synthase: AWQ21_13075.
3) Precursor Z => Molybdopterin. Precursor Z + 2 Thiocarboxy-[sulfur-carrier protein] <=> Molybdopterin + 2 Sulfur-carrier protein (R09395, EC 2.8.1.12). Catalysed by molybdopterin synthase catalytic subunit: AWQ21_07725.
4) Molybdopterin => Adenylated molybdopterin. ATP + Molybdopterin <=> Diphosphate + Adenylated molybdopterin (R09726, EC 2.7.7.75). Catalysed by molybdopterin adenylyltransferase: AWQ21_02965.
5) Adenylated molybdopterin => Molybdoenzyme molybdenum cofactor. Adenylated molybdopterin + Molybdate <=> Molybdoenzyme molybdenum cofactor + AMP + H2O (R09735, EC 2.10.1.1). Catalysed by molybdopterin molybdotransferase: AWQ21_03870.

## Further reactions
6-(Hydroxymethyl)-7,8-dihydropterin => 6-Hydroxymethyl-7,8-dihydropterin diphosphate. ATP + 6-(Hydroxymethyl)-7,8-dihydropterin <=> AMP + 6-Hydroxymethyl-7,8-dihydropterin diphosphate (R03503, EC 2.7.6.3). Catalysed by 2-amino-4-hydroxy-6-hydroxymethyldihydropteridine diphosphokinase: AWQ21_01570, AWQ21_11670.
6-(Hydroxymethyl)-7,8-dihydropterin => Dihydropteroate. 6-(Hydroxymethyl)-7,8-dihydropterin + 4-Aminobenzoate <=> Dihydropteroate + H2O (R03066, EC 2.5.1.15). Catalysed by dihydropteroate synthase: AWQ21_06200.
6-Hydroxymethyl-7,8-dihydropterin diphosphate => Dihydropteroate. 6-Hydroxymethyl-7,8-dihydropterin diphosphate + 4-Aminobenzoate <=> Diphosphate + Dihydropteroate (R03067, EC 2.5.1.15). Catalysed by dihydropteroate synthase: AWQ21_06200.
Dihydropteroate => Dihydrofolate. ATP + Dihydropteroate + L-Glutamate <=> ADP + Orthophosphate + Dihydrofolate (R02237, EC 6.3.2.12, 6.3.2.17). Catalysed by dihydrofolate synthase / folylpolyglutamate synthase: AWQ21_02100.
GTP => 2,5-Diamino-6-(5-phospho-D-ribosylamino)pyrimidin-4(3H)-one. GTP + 4 H2O <=> Formate + 2,5-Diamino-6-(5-phospho-D-ribosylamino)pyrimidin-4(3H)-one + 2 Orthophosphate (R00425, EC 3.5.4.25). Catalysed by 3,4-dihydroxy 2-butanone 4-phosphate synthase / GTP cyclohydrolase II: AWQ21_02215.
7,8-Dihydroneopterin 3'-triphosphate => 6-Pyruvoyltetrahydropterin. 7,8-Dihydroneopterin 3'-triphosphate <=> 6-Pyruvoyltetrahydropterin + Triphosphate (R04286, EC 4.2.3.12). Catalysed by 6-pyruvoyltetrahydropterin/6-carboxytetrahydropterin synthase: AWQ21_02405.
7,8-Dihydroneopterin 3'-triphosphate <=> 7,8-Dihydromonapterin 3'-triphosphate (R11082, EC 5.1.99.7). Catalysed by D-erythro-7,8-dihydroneopterin triphosphate epimerase: AWQ21_01575.
Tetrahydrofolate <=> THF-L-glutamate. ATP + Tetrahydrofolate + L-Glutamate <=> ADP + Orthophosphate + THF-L-glutamate (R00942, EC 6.3.2.17). Catalysed by dihydrofolate synthase / folylpolyglutamate synthase: AWQ21_02100.
4a-Hydroxytetrahydrobiopterin => Dihydrobiopterin. 4a-Hydroxytetrahydrobiopterin <=> Dihydrobiopterin + H2O (R04734, EC 4.2.1.96). Catalysed by 4a-hydroxytetrahydrobiopterin dehydratase: AWQ21_14145.
Molybdoenzyme molybdenum cofactor => Guanylyl molybdenum cofactor. Molybdoenzyme molybdenum cofactor + GTP <=> Guanylyl molybdenum cofactor + Diphosphate (R11581, EC 2.7.7.77). Catalysed by molybdenum cofactor guanylyltransferase: AWQ21_14360.
Chorismate => 4-Amino-4-deoxychorismate. Chorismate + L-Glutamine <=> 4-Amino-4-deoxychorismate + L-Glutamate (R01716, EC 2.6.1.85). Catalysed by para-aminobenzoate synthetase component I: AWQ21_05660.
4-Amino-4-deoxychorismate => 4-Aminobenzoate. 4-Amino-4-deoxychorismate <=> 4-Aminobenzoate + Pyruvate (R05553, EC 4.1.3.38). Catalysed by 4-amino-4-deoxychorismate lyase: AWQ21_01995.
THF-polyglutamate <=> THF-polyglutamate. ATP + THF-polyglutamate(n) + L-Glutamate <=> ADP + Orthophosphate + THF-polyglutamate(n+1) (R04241, EC 6.3.2.17). Catalysed by dihydrofolate synthase / folylpolyglutamate synthase: AWQ21_02100.

## Modules complete in this genome
Molybdenum cofactor biosynthesis, GTP => molybdenum cofactor (M00880)
PreQ1 biosynthesis, GTP => 7-Aminomethyl-7-deazaguanine (M00988)
